EMBL GEMs Rhodovulum sulfidophilum AB26: Alternate Carbon Metabolism
Organism: Rhodovulum sulfidophilum AB26
95 reactions and 90 genes.
The model file names no subsystems; reactions are grouped by the subsystem or pathway that their identifiers have in BiGG, VMH, KEGG or MetaCyc, so a group may be only a fragment of its pathway.

- H2O + 2-Hydroxyhepta-2-4-dienedioate -> 2,4-Dihydroxyhept-2-enedioate in the cytosol. 2hh24dd hydratase, no gene assigned.
- 2,4-Dihydroxyhept-2-enedioate -> Pyruvate + Succinic semialdehyde in the cytosol. 2,4-dihydroxyhept-2-ene-1,7-dioic acid aldolase (EC 4.1.2.52), encoded by WP_075786438.1.
- Methylisocitrate <-> Pyruvate + Succinate in the cytosol. Methylisocitrate lyase (EC 4.1.3.30), encoded by WP_075787737.1 or WP_075787772.1.
- Propanoyl-CoA + Succinate -> Propionate (n-C3:0) + Succinyl-CoA in the cytosol. Propanoyl-CoA: succinate CoA-transferase (EC 2.8.3.1), encoded by WP_075786806.1.
- ADP + Propanoyl phosphate <-> ATP + Propionate (n-C3:0) in the cytosol. Propionate kinase (EC 2.7.2.15), encoded by WP_081382225.1.
- Succinyl-CoA -> (S)-Methylmalonyl-CoA in the cytosol. Methylmalonyl-CoA mutase, encoded by WP_075785120.1.
- (R)-Methylmalonyl-CoA <-> (S)-Methylmalonyl-CoA in the cytosol. Methylmalonyl-CoA epimerase (EC 5.1.99.1), encoded by WP_075785302.1 or WP_075786717.1.
- Succinyl-CoA -> (R)-Methylmalonyl-CoA in the cytosol. Methylmalonyl-CoA mutase (EC 5.4.99.2), encoded by WP_075785120.1.
- 5-Dehydro-D-gluconate + H+ + NADPH <-> D-Gluconate + NADP+ in the cytosol. 5-dehydro-D-gluconate reductase (EC 1.1.1.69), encoded by WP_075785994.1.
- D-Ribulose 5-phosphate <-> D-Arabinose 5-phosphate in the cytosol. Arabinose-5-phosphate isomerase (EC 5.3.1.13), encoded by WP_075783936.1 or WP_075785672.1.
- Methanol + NAD+ <-> Formaldehyde + H+ + NADH in the cytosol. Alcohol dehydrogenase (methanol) (EC 1.1.1.244), encoded by WP_081382097.1.
- D-Glyceraldehyde + H+ + NADH <-> Glycerol + NAD+ in the cytosol. Alcohol dehydrogenase (glycerol) (EC 1.1.1.72), encoded by WP_075785509.1 or WP_075787755.1.
- ATP + Glycerol -> ADP + Glycerol 3-phosphate + H+ in the cytosol. Glycerol kinase (EC 2.7.1.30), encoded by WP_075785533.1.
- Glycerol 3-phosphate + NADP+ <-> Dihydroxyacetone phosphate + H+ + NADPH in the cytosol. Glycerol-3-phosphate dehydrogenase (NADP) (EC 1.1.1.94), encoded by WP_075784108.1 or WP_081382041.1.
- Dihydroxyacetone phosphate + H2O -> Dihydroxyacetone + Phosphate in the cytosol. Alkaline phosphatase (EC 3.1.3.2), encoded by WP_075785924.1.
- NAD+ + Butanol <-> Butanal + H+ + NADH in the cytosol. Alcohol dehydrogenase (butanol) (EC 1.1.1, 1.1.1.-), encoded by WP_075785509.1 or WP_081382097.1.
- Butanal + H2O + NAD+ -> Butyrate (n-C4:0) + 2 H+ + NADH in the cytosol. Aldehyde dehydrogenase (butanal, NAD), encoded by WP_075784811.1.
- Acetyl-CoA + Butyrate (n-C4:0) -> Acetate + Butanoyl-CoA in the cytosol. Acetyl-CoA:butyrate-CoA transferase (EC 2.8.3.8), encoded by WP_075784974.1 and WP_075784975.1.
- H2O + NAD+ + Phenylacetaldehyde <-> 2 H+ + NADH + Phenylacetic acid in the cytosol. Aldehyde dehydrogenase (phenylacetaldehyde, NAD) (EC 1.2.1.5), encoded by WP_075784533.1 or WP_075784811.1.
- ATP + CoA + Phenylacetic acid -> AMP + Phenylacetyl-CoA + Diphosphate in the cytosol. Phenylacetate-CoA ligase (EC 6.2.1.30), encoded by WP_075784723.1.
- H+ + NADPH + O2 + Phenylacetyl-CoA -> H2O + NADP+ + Ring 1,2-epoxyphenylacetyl-CoA in the cytosol. Ring 1,2-phenylacetyl-CoA epoxidase (NADPH), no gene assigned.
- Ring 1,2-epoxyphenylacetyl-CoA <-> 2-oxepin-2(3H)-ylideneacetyl-CoA in the cytosol. Ring 1,2-epoxyphenylacetyl-CoA isomerase (oxepin-CoA forming), encoded by WP_075784725.1.
- 2-oxepin-2(3H)-ylideneacetyl-CoA + 2 H2O + NADP+ -> 3-oxo-5,6-dehydrosuberyl-CoA + 2 H+ + NADPH in the cytosol. Oxepin-CoA hydrolase/ 3-oxo-5,6-dehydrosuberyl-CoA semialdehyde dehydrogenase (NADP+), encoded by WP_075784337.1.
- 3-oxo-5,6-dehydrosuberyl-CoA + CoA -> 2,3-dehydroadipyl-CoA + Acetyl-CoA in the cytosol. 3-oxo-5,6-dehydrosuberyl-CoA thiolase (EC 2.3.1.223), encoded by WP_075784330.1 and WP_075784725.1.
- 2,3-dehydroadipyl-CoA + H2O <-> (3S)-3-Hydroxyadipyl-CoA in the cytosol. 2,3-dehydroadipyl-CoA hydratase (EC 4.2.1.17), no gene assigned.
- (3S)-3-Hydroxyadipyl-CoA + NAD+ <-> H+ + NADH + 3-Oxoadipyl-CoA in the cytosol. 3-hydroxyadipyl-CoA dehydrogenase (NAD+) (EC 1.1.1.35), no gene assigned.
- Acetoacetate + Acetyl-CoA -> Acetoacetyl-CoA + Acetate in the cytosol. Acetyl-CoA:acetoacetyl-CoA transferase (EC 2.8.3.8), encoded by WP_075784974.1 and WP_075784975.1.
- Acetyl-CoA + Hexanoate (n-C6:0) -> Acetate + Hexanoyl-CoA (n-C6:0CoA) in the cytosol. Acetyl-CoA:hexanoate-CoA transferase (EC 2.8.3.8), encoded by WP_075784974.1 and WP_075784975.1.
- D-Altronate -> 2-Dehydro-3-deoxy-D-gluconate + H2O in the cytosol. Altronate hydrolase (EC 4.2.1.7), encoded by WP_075785982.1.
- 2-Dehydro-3-deoxy-D-gluconate + ATP -> 2-Dehydro-3-deoxy-D-gluconate 6-phosphate + ADP + H+ in the cytosol. 2-dehydro-3-deoxygluconokinase (EC 2.7.1.45), encoded by WP_075785993.1.
- D Arabinose <-> D-Ribulose in the cytosol. L-fucose isomerase (EC 5.3.1.3), encoded by WP_075784149.1.
- L-Arginine + H2O -> L-Citrulline + Ammonium in the cytosol. Arginine deiminase (EC 3.5.3.6), encoded by WP_075786278.1.
- H2O + Cyclic diguanosine monophosphate -> H+ + 5-Phosphoguanylyl(3->5)guanosine in the cytosol. 3,5-cyclic-nucleotide phosphodiesterase, encoded by WP_075783924.1 or WP_075784417.1 or WP_075784884.1 or WP_075786807.1 or WP_081382125.1.
- Cytidine + H2O -> Cytosine + D-Ribose in the cytosol. Cytidine hydrolase (EC 3.2.2.8), encoded by WP_075785357.1.
- ATP + D-Ribose -> ADP + H+ + Alpha-D-Ribose 5-phosphate in the cytosol. Ribokinase (EC 2.7.1.15), encoded by WP_075784792.1 or WP_075786986.1.
- Alpha-D-Ribose 1-phosphate <-> Alpha-D-Ribose 5-phosphate in the cytosol. Phosphopentomutase (EC 5.4.2, 5.4.2.2, 5.4.2.7), encoded by WP_075785405.1 or WP_075786615.1.
- ATP + Deoxyribose -> 2-Deoxy-D-ribose 5-phosphate + ADP + H+ in the cytosol. Deoxyribokinase (EC 2.7.1.15), encoded by WP_075786986.1.
- 2-Deoxy-D-ribose 5-phosphate -> Acetaldehyde + Glyceraldehyde 3-phosphate in the cytosol. Deoxyribose-phosphate aldolase (EC 4.1.2.4), encoded by WP_075784824.1.
- Acetaldehyde + H2O + NAD+ -> Acetate + 2 H+ + NADH in the cytosol. Aldehyde dehydrogenase (acetaldehyde, NAD) (EC 1.2.1.5), encoded by WP_075784085.1 or WP_075784434.1 or WP_075784533.1 or WP_075784811.1.
- Acetaldehyde + H2O + NADP+ -> Acetate + 2 H+ + NADPH in the cytosol. Aldehyde dehydrogenase (acetaldehyde, NADP) (EC 1.2.1.5), encoded by WP_075784533.1.
- 2-Deoxy-D-ribose 1-phosphate <-> 2-Deoxy-D-ribose 5-phosphate in the cytosol. Phosphopentomutase 2 (deoxyribose) (EC 5.4.2.7), encoded by WP_075786615.1.
- Formyl-CoA + Oxalate <-> Formate + Oxalyl-CoA in the cytosol. Formyl-CoA Transferase (EC 2.8.3.16), encoded by WP_075784736.1.
- Glycerol 2-phosphate + H2O -> Glycerol + Phosphate in the cytosol. Glycerol-2-phosphate phosphatase (EC 3.1.3.19), encoded by WP_075786420.1.
- D-Galactarate -> 5-Dehydro-4-deoxy-D-glucarate + H2O in the cytosol. Galactarate dehydratase (EC 4.2.1.42), encoded by WP_075785982.1.
- 5-Dehydro-4-deoxy-D-glucarate -> 2-Hydroxy-3-oxopropanoate + Pyruvate in the cytosol. 5-dehydro-4-deoxyglucarate aldolase (EC 4.1.2.20), no gene assigned.
- Hydroxypyruvate <-> 2-Hydroxy-3-oxopropanoate in the cytosol. Hydroxypyruvate isomerase (EC 5.3.1.22), encoded by WP_075785995.1.
- 2-Hydroxy-3-oxopropanoate + H+ + NADH <-> (R)-Glycerate + NAD+ in the cytosol. Tartronate semialdehyde reductase (EC 1.1.1.60), encoded by WP_075785816.1 or WP_075785983.1.
- D-Glucuronate <-> D-Fructuronate in the cytosol. Glucuronate isomerase (D-glucuronate) (EC 5.3.1.12), encoded by WP_075787333.1.
- D-Mannonate + NAD+ <-> D-Fructuronate + H+ + NADH in the cytosol. Mannonate oxidoreductase (EC 1.1.1.57), encoded by WP_081382248.1.
- D-Galacturonate <-> D-Tagaturonate in the cytosol. Glucuronate isomerase (D-galacturonate) (EC 5.3.1.12), encoded by WP_075787333.1.
- D-Altronate + NAD+ <-> H+ + NADH + D-Tagaturonate in the cytosol. Tagaturonate reductase (EC 1.1.1.58), no gene assigned.
- H+ + Hydroxypyruvate + NADH -> (R)-Glycerate + NAD+ in the cytosol. Hydroxypyruvate reductase (NADH) (EC 1.1.1.81), encoded by WP_075783824.1 or WP_075785051.1 or WP_075786643.1 or WP_075786832.1 or WP_081382208.1.
- H+ + Hydroxypyruvate + NADPH -> (R)-Glycerate + NADP+ in the cytosol. Hydroxypyruvate reductase (NADPH) (EC 1.1.1.81), encoded by WP_075785051.1 or WP_075786832.1.
- 5-Dehydro-D-gluconate + H+ + NADH <-> L-Idonate + NAD+ in the cytosol. L-idonate 5-dehydrogenase (EC 1.1.1.366), encoded by WP_075785975.1.
- 5-Dehydro-D-gluconate + H+ + NADPH -> L-Idonate + NADP+ in the cytosol. L-indonate 5-dehydrogenase (NADP) (EC 1.1.1.264), encoded by WP_075785975.1.
- H2O + Lactose -> D-Galactose + D-Glucose in the cytosol. B-galactosidase (EC 3.2.1.23), encoded by WP_075785562.1.
- ATP + D-Galactose <-> ADP + Alpha-D-Galactose 1-phosphate + H+ in the cytosol. Galactokinase (EC 2.7.1.6), no gene assigned.
- D-Glucose <-> D-Fructose in the cytosol. Xylose isomerase (EC 5.3.1.5), encoded by WP_075787340.1.
- ATP + D-Fructose -> ADP + D-Fructose 6-phosphate + H+ in the cytosol. Hexokinase (D-fructose:ATP) (EC 2.7.1.4), encoded by WP_075785443.1 or WP_075786383.1.
- H2O + Lactose -> D-Galactose + D-Glucose in the periplasm. B-galactosidase (EC 3.2.1.23), encoded by WP_075785562.1.
- H2O + L-Lactaldehyde + NAD+ -> 2 H+ + L-Lactate + NADH in the cytosol. Lactaldehyde dehydrogenase (EC 1.2.1.22), encoded by WP_075784533.1 or WP_075784811.1 or WP_075787755.1.
- H+ + L-Lactaldehyde + NADH <-> (S)-Propane-1,2-diol + NAD+ in the cytosol. Lacaldehyde reductase (S-propane-1,2-diol forming) (EC 1.1.1.77), encoded by WP_081382097.1.
- D-Malate + NAD+ -> CO2 + NADH + Pyruvate in the cytosol. Malate decarboxylating oxidoreductase (decarboxylating) (EC 1.1.1.83), encoded by WP_075784534.1.
- D-Mannonate -> 2-Dehydro-3-deoxy-D-gluconate + H2O in the cytosol. D-mannonate hydrolyase (EC 4.2.1.8), encoded by WP_075785970.1.
- Trehalose <-> Maltose in the cytosol. Maltose trehalose isomerase (EC 5.4.99.16), encoded by WP_075787185.1.
- Maltose + Maltotriose -> D-Glucose + Maltotetraose in the cytosol. Amylomaltase (maltotriose) (EC 2.4.1.25), encoded by WP_075786108.1.
- Maltose + Maltotetraose -> D-Glucose + Maltopentaose in the cytosol. Amylomaltase (maltotetraose) (EC 2.4.1.25), encoded by WP_075786108.1.
- Maltose + Maltopentaose -> D-Glucose + Maltohexaose in the cytosol. Amylomaltase (maltopentaose) (EC 2.4.1.25), encoded by WP_075786108.1.
- Maltose + Maltohexaose -> D-Glucose + Maltoheptaose in the cytosol. Amylomaltase (maltohexaose) (EC 2.4.1.25), encoded by WP_075786108.1.
- H2O + Maltoheptaose -> D-Glucose + Maltohexaose in the cytosol. Maltodextrin glucosidase (maltoheptaose) (EC 3.2.1.20), encoded by WP_075787588.1.
- H2O + Maltohexaose -> D-Glucose + Maltopentaose in the cytosol. Maltodextrin glucosidase (maltohexaose) (EC 3.2.1.20), encoded by WP_075787588.1.
- H2O + Maltopentaose -> D-Glucose + Maltotetraose in the cytosol. Maltodextrin glucosidase (maltopentaose) (EC 3.2.1.74), encoded by WP_075787588.1.
- H2O + Maltotetraose -> D-Glucose + Maltotriose in the cytosol. Maltodextrin glucosidase (maltotetraose), encoded by WP_075787588.1.
- H2O + Maltotriose -> D-Glucose + Maltose in the cytosol. Maltodextrin glucosidase (maltotriose) (EC 3.2.1.20), encoded by WP_075787588.1.
- 2-Oxobutanoate + CoA -> Formate + Propanoyl-CoA in the cytosol. 2-Oxobutanoate formate lyase (EC 2.3.1.54), encoded by WP_075787136.1 and WP_075787147.1.
- H2O + Oxaloacetate + Propanoyl-CoA -> 2-Methylcitrate + CoA + H+ in the cytosol. 2-methylcitrate synthase (EC 2.3.3.5), encoded by WP_075787773.1.
- 2-Methylcitrate -> Cis-2-Methylaconitate + H2O in the cytosol. 2-methylcitrate dehydratase (EC 4.2.1.79), encoded by WP_075787797.1.
- Cis-2-Methylaconitate + H2O <-> Methylisocitrate in the cytosol. 2-methylisocitrate dehydratase (EC 4.2.1.99), encoded by WP_075785010.1.
- Phosphate + Propanoyl-CoA -> CoA + Propanoyl phosphate in the cytosol. Phosphate acetyltransferase (EC 2.3.1.8), no gene assigned.
- 2-Phosphoglycolate + H2O -> Glycolate + Phosphate in the cytosol. Phosphoglycolate phosphatase (EC 3.1.3.18), encoded by WP_075784690.1 or WP_075785526.1 or WP_075786465.1 or WP_075786466.1.
- Glycolate + Ubiquinone-8 -> Glyoxylate + Ubiquinol-8 in the cytosol. Glycolate oxidase, encoded by (WP_075784805.1 and WP_075784806.1) or (WP_075784805.1 and WP_075784806.1 and WP_075784807.1).
- Glycolate + Menaquinone 8 -> Glyoxylate + Menaquinol 8 in the cytosol. Glycolate oxidase, encoded by (WP_075784805.1 and WP_075784806.1) or (WP_075784805.1 and WP_075784806.1 and WP_075784807.1).
- 2-Demethylmenaquinone 8 + Glycolate -> 2-Demethylmenaquinol 8 + Glyoxylate in the cytosol. Glycolate oxidase, encoded by (WP_075784805.1 and WP_075784806.1) or (WP_075784805.1 and WP_075784806.1 and WP_075784807.1).
- D-Glucose 1-phosphate <-> D-Glucose 6-phosphate in the cytosol. Phosphoglucomutase (EC 5.4.2.5), encoded by WP_075784427.1 or WP_075784937.1 or WP_075786466.1.
- D-Mannose 1-phosphate <-> D-Mannose 6-phosphate in the cytosol. Phosphomannomutase (EC 5.4.2.8), encoded by WP_075787848.1.
- H2O + Sucrose -> D-Fructose + D-Glucose in the cytosol. Sucrose hydrolyzing enzyme (EC 3.2.1.48), encoded by WP_075787588.1.
- UDPglucose <-> UDPgalactose in the cytosol. UDPglucose 4-epimerase (EC 5.1.3.2), encoded by WP_075783945.1 or WP_075784241.1 or WP_075786018.1 or WP_075787050.1 or WP_075787329.1.
- H2O + Uridine -> D-Ribose + Uracil in the cytosol. Uridine hydrolase (EC 3.2.2.3), encoded by WP_075785357.1.
- (S)-3-Methyl-2-oxopentanoate + CoA + Ferredoxin (oxidized form 4:2) <-> CO2 + H+ + 2-Methylbutanoyl-CoA + Ferredoxin (reduced form 4:2) in the cytosol. 3-methyl-2-oxopentanoate dehydrogenase (ferredoxin), no gene assigned.
- D-Xylose <-> D-Xylulose in the cytosol. Xylose isomerase (EC 5.3.1.5), encoded by WP_075787340.1.
- ATP + D-Xylulose -> ADP + H+ + D-Xylulose 5-phosphate in the cytosol. Xylulokinase (EC 2.7.1.17), encoded by WP_075786289.1.
- Gamma-glutamyl-gamma-butyraldehyde + H2O + NADP+ <-> Gamma-glutamyl-gamma aminobutyric acid + 2 H+ + NADPH in the cytosol. Gamma-glutamyl-gamma aminobutyric acid dehydrogenase (EC 1.2.1.-), encoded by WP_075784533.1.
- Gamma-glutamyl-gamma aminobutyric acid + H2O -> 4-Aminobutanoate + L-Glutamate in the cytosol. Gamma-glutamyl-gamma-aminobutyric acid hydrolase (EC 3.5.1.94), encoded by WP_075786480.1.
- ATP + L-Glutamate + Putrescine -> ADP + Gamma-glutamyl-putrescine + H+ + Phosphate in the cytosol. Gamma glutamyl putrescine synthase (EC 6.3.1.11), encoded by WP_075786747.1 or WP_075786749.1.
- Gamma-glutamyl-putrescine + H2O + O2 -> Gamma-glutamyl-gamma-butyraldehyde + Hydrogen peroxide + Ammonium in the cytosol. Gamma glutamyl putrescine oxidase, encoded by WP_075786750.1.

Genes: WP_075785994.1, WP_075783936.1, WP_075785672.1, WP_075784974.1, WP_075784975.1, WP_081382097.1, WP_075785509.1, WP_075787755.1, WP_075784533.1, WP_075784811.1, WP_075784085.1, WP_075784434.1, WP_075785924.1, WP_075785982.1, WP_075786108.1, WP_075784149.1, WP_075786278.1, WP_075783924.1, WP_075784417.1, WP_075784884.1, WP_075786807.1, WP_081382125.1, WP_075785357.1, WP_075785993.1, WP_075786438.1, WP_075786986.1, WP_075784824.1, WP_075784736.1, WP_075786420.1, WP_075784108.1, WP_081382041.1, WP_075786480.1, WP_075786750.1, WP_075786747.1, WP_075786749.1, WP_075784805.1, WP_075784806.1, WP_075784807.1, WP_075785533.1, WP_075787333.1, WP_075785443.1, WP_075786383.1, WP_075785995.1, WP_075783824.1, WP_075785051.1, WP_075786643.1, WP_075786832.1, WP_081382208.1, WP_075785975.1, WP_075785562.1, WP_075784534.1, WP_081382248.1, WP_075787797.1, WP_075787737.1, WP_075787772.1, WP_075787773.1, WP_075785010.1, WP_075787588.1, WP_075785302.1, WP_075786717.1, WP_075785120.1, WP_075785970.1, WP_075787185.1, WP_075787136.1, WP_075787147.1, WP_075784337.1, WP_075784330.1, WP_075784725.1, WP_075784723.1, WP_075784690.1, WP_075785526.1, WP_075786465.1, WP_075786466.1, WP_075784427.1, WP_075784937.1, WP_075787848.1, WP_081382225.1, WP_075786806.1, WP_075785405.1, WP_075786615.1, WP_075784792.1, WP_075785816.1, WP_075785983.1, WP_075783945.1, WP_075784241.1, WP_075786018.1, WP_075787050.1, WP_075787329.1, WP_075787340.1, WP_075786289.1